Organism: Mus musculus
Category: Metabolic
Propagated by homology from PW017599

## Description
A triglyceride (TG, triacylglycerol, TAG, or triacylglyceride) is an ester derived from glycerol and three fatty acids. Triglycerides are the main constituents of body fat in humans and other animals, as well as vegetable fat. They are also present in the blood to enable the bidirectional transference of adipose fat and blood glucose from the liver, and are a major component of human skin oils. (Wikipedia) De novo biosynthesis of triglycerides is also known as the phosphatidic acid pathway, and it is mainly associated with the liver and adipose tissue. All membrane-localized enzymes are coloured dark green in the image. First, dihydroxyacetone phosphate (or glycerone phosphate) from glycolysis is used by the cytosolic enzyme glycerol-3-phosphate dehydrogenase [NAD(+)] to synthesize sn-glycerol 3-phosphate. Second, the mitochondrial outer membrane enzyme glycerol-3-phosphate acyltransferase esterifies an acyl-group to the sn-1 position of sn-glycerol 3-phosphate to form 1-acyl-sn-glycerol 3-phosphate (lysophosphatidic acid or LPA). The next three steps are localized to the endoplasmic reticulum membrane. The enzyme 1-acyl-sn-glycerol-3-phosphate acyltransferase converts LPA into phosphatidic acid (1,2-diacyl-sn-glycerol 3-phosphate) by esterifying an acyl-group to the sn-2 position of the glycerol backbone. Next, magnesium-dependent phosphatidate phosphatase catalyzes the conversion of phosphatidic acid into diacylglycerol. Last, the enzyme diacylglycerol O-acyltransferase synthesizes triacylglycerol from diacylglycerol and a fatty acyl-CoA.

## Reactions among these elements
1. Dihydroxyacetone phosphate + NADH => Glycerol 3-phosphate + NAD; enzyme: Glycerol-3-phosphate dehydrogenase [NAD(+)], cytoplasmic (Gpd1)
2. Tetradecanoyl-CoA  + Glycerol 3-phosphate => Coenzyme A + LysoPA(14:0/0:0); enzyme: Glycerol-3-phosphate acyltransferase (Gpam), glycerol-3-phosphate acyltransferase
3. LysoPA(14:0/0:0) + Adrenoyl-CoA => Coenzyme A + PA(14:0/22:4(7Z,10Z,13Z,16Z)); enzyme: 1-Acyl-sn-glycerol-3-phosphate acyltransferase (Agpat2)
4. PA(14:0/22:4(7Z,10Z,13Z,16Z)) + Water => DG(14:0/22:4(7Z,10Z,13Z,16Z)/0:0) + Phosphate; enzyme: Phosphatidate phosphatase (Lpin1)
5. DG(14:0/22:4(7Z,10Z,13Z,16Z)/0:0) + Arachidonyl-CoA => TG(14:0/22:4(7Z,10Z,13Z,16Z)/20:4(5Z,8Z,11Z,14Z)) + Coenzyme A; enzyme: Diacylglycerol O-acyltransferase

## Proteins
Glycerol-3-phosphate dehydrogenase [NAD(+)], cytoplasmic (Gpd1, P13707)

## Metabolites
Adrenoyl-CoA; Arachidonyl-CoA; Coenzyme A; DG(14:0/22:4(7Z,10Z,13Z,16Z)/0:0); Dihydroxyacetone phosphate; Glycerol 3-phosphate; Hydrogen Ion; LysoPA(14:0/0:0); NAD; NADH; PA(14:0/22:4(7Z,10Z,13Z,16Z)); Phosphate; Tetradecanoyl-CoA ; TG(14:0/22:4(7Z,10Z,13Z,16Z)/20:4(5Z,8Z,11Z,14Z)); Water

Pathway: De Novo Triacylglycerol Biosynthesis TG(14:0/22:4(7Z,10Z,13Z,16Z)/20:4(5Z,8Z,11Z,14Z)) (PW133788)